# Phenylalanine, tyrosine and tryptophan biosynthesis - Staphylococcus aureus CA-347 (MRSA)
KEGG pathway sauc00400
Organism: Staphylococcus aureus CA-347 (MRSA) (Prokaryotes > Bacteria > Bacilli > Staphylococcus)
The steps and any description are KEGG's general ones. This genome's genes are matched to them by orthology.
Class: Metabolism > Amino acid metabolism

## Shikimate pathway, phosphoenolpyruvate + erythrose-4P => chorismate (module M00022, complete in this genome)
Step 1: Phosphoenolpyruvate + D-Erythrose 4-phosphate => 2-Dehydro-3-deoxy-D-arabino-heptonate 7-phosphate. Phosphoenolpyruvate + D-Erythrose 4-phosphate + H2O <=> 2-Dehydro-3-deoxy-D-arabino-heptonate 7-phosphate + Orthophosphate (R01826, EC 2.5.1.54). Catalysed by 3-deoxy-7-phosphoheptulonate synthase / chorismate mutase: aroA (CA347_1727).
Step 2: 2-Dehydro-3-deoxy-D-arabino-heptonate 7-phosphate => 3-Dehydroquinate. 2-Dehydro-3-deoxy-D-arabino-heptonate 7-phosphate <=> 3-Dehydroquinate + Orthophosphate (R03083, EC 4.2.3.4). Catalysed by 3-dehydroquinate synthase: aroB (CA347_1402).
Step 3: 3-Dehydroquinate <=> 3-Dehydroshikimate. 3-Dehydroquinate <=> 3-Dehydroshikimate + H2O (R03084, EC 4.2.1.10). Catalysed by 3-dehydroquinate dehydratase I: aroD (CA347_822).
Step 4: 3-Dehydroshikimate <=> Shikimate. Shikimate + NADP+ <=> 3-Dehydroshikimate + NADPH + H+ (R02413, EC 1.1.1.25). Catalysed by shikimate dehydrogenase: aroE (CA347_1591).
Step 5: Shikimate => Shikimate 3-phosphate. ATP + Shikimate <=> ADP + Shikimate 3-phosphate (R02412, EC 2.7.1.71). Catalysed by shikimate kinase: CA347_1535.
Step 6: Shikimate 3-phosphate <=> 5-O-(1-Carboxyvinyl)-3-phosphoshikimate. Phosphoenolpyruvate + Shikimate 3-phosphate <=> Orthophosphate + 5-O-(1-Carboxyvinyl)-3-phosphoshikimate (R03460, EC 2.5.1.19). Catalysed by 3-phosphoshikimate 1-carboxyvinyltransferase: aroA (CA347_1401).
Step 7: 5-O-(1-Carboxyvinyl)-3-phosphoshikimate => Chorismate. 5-O-(1-Carboxyvinyl)-3-phosphoshikimate <=> Chorismate + Orthophosphate (R01714, EC 4.2.3.5). Catalysed by chorismate synthase: aroC (CA347_1403).

## Tryptophan biosynthesis, chorismate => tryptophan (module M00023, complete in this genome)
Step 1: Chorismate => Anthranilate. Chorismate + Ammonia <=> Anthranilate + Pyruvate + H2O (R00985, EC 4.1.3.27). Catalysed by anthranilate synthase component I: CA347_1304; anthranilate synthase component II: CA347_1305. Alternatively: Chorismate + L-Glutamine <=> Anthranilate + Pyruvate + L-Glutamate (R00986, EC 4.1.3.27). Catalysed by anthranilate synthase component I: CA347_1304; anthranilate synthase component II: CA347_1305.
Step 2: Anthranilate <=> N-(5-Phospho-D-ribosyl)anthranilate. N-(5-Phospho-D-ribosyl)anthranilate + Diphosphate <=> Anthranilate + 5-Phospho-alpha-D-ribose 1-diphosphate (R01073, EC 2.4.2.18). Catalysed by anthranilate phosphoribosyltransferase: trpD (CA347_1306).
Step 3: N-(5-Phospho-D-ribosyl)anthranilate <=> 1-(2-Carboxyphenylamino)-1-deoxy-D-ribulose 5-phosphate (R03509, EC 5.3.1.24). Catalysed by phosphoribosylanthranilate isomerase: CA347_1308.
Step 4: 1-(2-Carboxyphenylamino)-1-deoxy-D-ribulose 5-phosphate <=> Indoleglycerol phosphate. 1-(2-Carboxyphenylamino)-1-deoxy-D-ribulose 5-phosphate <=> Indoleglycerol phosphate + CO2 + H2O (R03508, EC 4.1.1.48). Catalysed by indole-3-glycerol phosphate synthase: CA347_1307.
Step 5: Indoleglycerol phosphate <=> L-Tryptophan. L-Serine + Indoleglycerol phosphate <=> L-Tryptophan + D-Glyceraldehyde 3-phosphate + H2O (R02722, EC 4.2.1.20). Catalysed by tryptophan synthase alpha chain: trpA (CA347_1310); tryptophan synthase beta chain: trpB (CA347_1309).

## Phenylalanine biosynthesis, chorismate => phenylpyruvate => phenylalanine (module M00024, partly present)
Step 1: Chorismate <=> Prephenate (R01715, EC 5.4.99.5). Catalysed by chorismate mutase: CA347_1636; 3-deoxy-7-phosphoheptulonate synthase / chorismate mutase: aroA.
Step 2: Prephenate => Phenylpyruvate. Prephenate <=> Phenylpyruvate + H2O + CO2 (R01373, EC 4.2.1.51). Catalysed by prephenate dehydratase: CA347_2004.
Step 3: Phenylpyruvate <=> L-Phenylalanine. L-Phenylalanine + 2-Oxoglutarate <=> Phenylpyruvate + L-Glutamate (R00694, EC 2.6.1.9). Catalysed by histidinol-phosphate aminotransferase: CA347_2757, hisC (CA347_740).

## Tyrosine biosynthesis, chorismate => HPP => tyrosine (module M00025, partly present)
Step 1: Chorismate <=> Prephenate. Reaction R01715 (CA347_1636, aroA), as in step 1 of module M00024.
Step 2: Prephenate <=> 3-(4-Hydroxyphenyl)pyruvate. Prephenate + NAD+ <=> 3-(4-Hydroxyphenyl)pyruvate + CO2 + NADH + H+ (R01728, EC 1.3.1.12). Catalysed by prephenate dehydrogenase: CA347_1302.
Step 3: 3-(4-Hydroxyphenyl)pyruvate <=> L-Tyrosine. L-Tyrosine + 2-Oxoglutarate <=> 3-(4-Hydroxyphenyl)pyruvate + L-Glutamate (R00734, EC 2.6.1.9). Catalysed by histidinol-phosphate aminotransferase: CA347_2757, hisC.

## Further reactions
- L-Arogenate => L-Phenylalanine. L-Arogenate <=> L-Phenylalanine + H2O + CO2 (R00691, EC 4.2.1.51). Catalysed by prephenate dehydratase: CA347_2004.
- Indoleglycerol phosphate <=> Indole. Indoleglycerol phosphate <=> Indole + D-Glyceraldehyde 3-phosphate (R02340, EC 4.2.1.20). Catalysed by tryptophan synthase alpha chain: trpA; tryptophan synthase beta chain: trpB.
- Indole => L-Tryptophan. L-Serine + Indole <=> L-Tryptophan + H2O (R00674, EC 4.2.1.20). Catalysed by tryptophan synthase alpha chain: trpA; tryptophan synthase beta chain: trpB.

## Compounds on the reference map, across all species
Phosphoenolpyruvate; L-Tryptophan; L-Phenylalanine; L-Tyrosine; Anthranilate; 5-Phospho-alpha-D-ribose 1-diphosphate; Phenylpyruvate; 3,4-Dihydroxybenzoate; Chorismate; Prephenate; D-Erythrose 4-phosphate; Quinate; D-Fructose 1,6-bisphosphate; L-Aspartate 4-semialdehyde; Indole; Shikimate; 3-Hydroxybenzoate; L-Arogenate; 3-Dehydroquinate; D-Fructose 1-phosphate; 3-(4-Hydroxyphenyl)pyruvate; 5-O-(1-Carboxyvinyl)-3-phosphoshikimate; 1-(2-Carboxyphenylamino)-1-deoxy-D-ribulose 5-phosphate; 3-Dehydroshikimate; Shikimate 3-phosphate; Indoleglycerol phosphate; N-(5-Phospho-D-ribosyl)anthranilate; 2-Dehydro-3-deoxy-D-arabino-heptonate 7-phosphate; 6-Deoxy-5-ketofructose 1-phosphate; 2-Amino-3,7-dideoxy-D-threo-hept-6-ulosonic acid; L-Homophenylalanine; 2-Oxo-4-phenylbutyric acid; 2-Benzylmalic acid; 3-Benzylmalic acid; (4R,5R)-4,5-Dihydroxycyclohexa-1(6),2-diene-1-carboxylate

## Modules complete in this genome
- Shikimate pathway, phosphoenolpyruvate + erythrose-4P => chorismate (M00022)
- Tryptophan biosynthesis, chorismate => tryptophan (M00023)

## Related pathways
- Glycolysis / Gluconeogenesis; Pentose phosphate pathway; Ubiquinone and other terpenoid-quinone biosynthesis; Tyrosine metabolism; Phenylalanine metabolism; Benzoate degradation; Tryptophan metabolism; Carbon fixation by Calvin cycle; Folate biosynthesis
